GCA_010120595.1 (dienerlab/2026_strain_course): TYR-DEG-4HPAC
Organism: an organism or community that the file does not name
19 reactions and 2 genes.

1. Tryptamine:oxygen oxidoreductase(deaminating)(flavin-containing) (rxn01564_c0), EC 1.4.3.4
   H2O + O2 + Tryptamine -> NH3 + H2O2 + Indoleacetaldehyde  (cytosol)
   Genes: CP038020_1_1635

2. Tyramine:oxygen oxidoreductase(deaminating)(flavin-containing) (rxn01715_c0), EC 1.4.3.4
   H2O + O2 + Tyramine -> NH3 + H2O2 + 4-Hydroxyphenylacetaldehyde  (cytosol)
   Genes: CP038020_1_1635

3. 4-Hydroxyphenylacetaldehyde:NAD+ oxidoreductase (rxn01943_c0), EC 1.2.1.5
   H2O + NAD + 4-Hydroxyphenylacetaldehyde <-> 2 H+ + NADH + 4-Hydroxyphenylacetate  (cytosol)
   Genes: CP038020_1_1807

4. Aminoacetone:oxygen oxidoreductase(deaminating)(flavin-containing) (rxn01833_c0), EC 1.4.3.4
   H2O + O2 + Aminoacetone -> NH3 + 2-Oxopropanal + H2O2  (cytosol)
   Genes: CP038020_1_1635

5. 4-[(1R)-2-Amino-1-hydroxyethyl]-1,2-benzenediol:oxygen oxidoreductase(deaminating)(flavin-containing) (rxn01836_c0), EC 1.4.3.4
   H2O + O2 + Arterenol -> NH3 + H2O2 + 3,4-Dihydroxymandelaldehyde  (cytosol)
   Genes: CP038020_1_1635

6. Phenethylamine:oxygen oxidoreductase (deaminating) (rxn01903_c0), EC 1.4.3.4
   H2O + O2 + Phenethylamine -> NH3 + H2O2 + alpha-Tolualdehyde  (cytosol)
   Genes: CP038020_1_1635

7. 5-Hydroxytryptamine:oxygen oxidoreductase(deaminating)(flavin-containing) (rxn02081_c0), EC 1.4.3.4
   H2O + O2 + Serotonin -> NH3 + H2O2 + 5-Hydroxyindoleacetaldehyde  (cytosol)
   Genes: CP038020_1_1635

8. 4-[(1R)-1-Hydroxy-2-(methylamino)ethyl]-1,2-benzenediol:oxygen oxidoreductase(deaminating)(flavin-containing) (rxn02087_c0), EC 1.4.3.4
   H2O + O2 + L-Adrenaline -> H2O2 + Methanamine + 3,4-Dihydroxymandelaldehyde  (cytosol)
   Genes: CP038020_1_1635

9. N-Acetylputrescine:oxygen oxidoreductase(deaminating)(flavin-containing) (rxn02826_c0), EC 1.4.3.4
   H2O + O2 + N-Acetylputrescine -> NH3 + H2O2 + N4-Acetylaminobutanal  (cytosol)
   Genes: CP038020_1_1635

10. 4-(2-Aminoethyl)-1,2-benzenediol:oxygen oxidoreductase(deaminating)(flavin-containing) (rxn02993_c0), EC 1.4.3.4
   H2O + O2 + Dopamine -> NH3 + H2O2 + Protocatechuatealdehyde  (cytosol)
   Genes: CP038020_1_1635

11. N-Methylhistamine:oxygen oxidoreductase (deaminating) (copper-containing) (rxn03195_c0), EC 1.4.3.4
   H2O + O2 + 3-Methylhistamine -> NH3 + H2O2 + Methylimidazoleacetaldehyde  (cytosol)
   Genes: CP038020_1_1635

12. 3-Methoxytyramine:oxygen oxidoreductase (deaminating) (copper-containing) (rxn03342_c0), EC 1.4.3.4
   H2O + O2 + 3-Methoxytyramine -> NH3 + H2O2 + 3-Methoxy-4-hydroxyphenylacetaldehyde  (cytosol)
   Genes: CP038020_1_1635

13. L-Normetanephrine:oxygen oxidoreductase (deaminating) (copper-containing) (rxn03345_c0), EC 1.4.3.4
   H2O + O2 + L-Normetanephrine -> NH3 + H2O2 + 3-Methoxy-4-hydroxyphenylglycolaldehyde  (cytosol)
   Genes: CP038020_1_1635

14. L-Metanephrine:oxygen oxidoreductase (deaminating) (flavin-containing) (rxn03346_c0), EC 1.4.3.4
   H2O + O2 + L-Metanephrine -> H2O2 + Methanamine + 3-Methoxy-4-hydroxyphenylglycolaldehyde  (cytosol)
   Genes: CP038020_1_1635

15. 3-Hydroxykynurenamine:oxygen oxidoreductase(deaminating)(flavin-containing) (rxn03358_c0), EC 1.4.3.4
   O2 + 3-Hydroxykynurenamine -> NH3 + H2O2 + Quinoline-4,8-diol  (cytosol)
   Genes: CP038020_1_1635

16. 5-Hydroxykynurenamine:oxygen oxidoreductase(deaminating)(flavin-containing) (rxn03359_c0), EC 1.4.3.4
   O2 + 5-Hydroxykynurenamine -> NH3 + H2O2 + Quinoline-4,6-diol  (cytosol)
   Genes: CP038020_1_1635

17. didemethylcitalopram:oxygen oxidoreductase(deaminating)(flavin-containing) (rxn11875_c0), EC 1.4.3.4
   H2O + O2 + Didemethylcitalopram -> NH3 + H2O2 + Citalopram aldehyde  (cytosol)
   Genes: CP038020_1_1635

18. Citalopram:oxygen oxidoreductase(deaminating)(flavin-containing) (rxn12038_c0), EC 1.4.3.4
   H2O + O2 + Citalopram -> H2O2 + Citalopram aldehyde + (CH3)2NH  (cytosol)
   Genes: CP038020_1_1635

19. Demethylcitalopram:oxygen oxidoreductase(deaminating)(flavin-containing) (rxn12039_c0), EC 1.4.3.4
   H2O + O2 + Demethylcitalopram -> H2O2 + Methanamine + Citalopram aldehyde  (cytosol)
   Genes: CP038020_1_1635